Glyoxylate and dicarboxylate metabolism in Streptococcus agalactiae MRI Z1 213
Subsystem of AGORA2 Streptococcus agalactiae MRI Z1 213, a genome-scale metabolic model of Streptococcus agalactiae MRI Z1 213, version 2.01. It holds 5 reactions and 6 genes.

- 3-Ethylmalate + CoA + H+ <=> Butanoyl-CoA + glyoxylate + H2O in the cytosol. 3-Ethylmalate glyoxylate-lyase (CoA-butanoylating), encoded by WP_000586351.1.
- glyoxylate + H+ + NADH => glycolate + NAD+ in the cytosol. Glycolate dehydrogenase (NAD) (EC 1.1.1.26), encoded by (SAG0161_RS113555 and SAG0161_RS113555) or SAG0161_RS113555.
- glyoxylate + H+ + NADPH => glycolate + NADP+ in the cytosol. Glycolate Dehydrogenase (NADP) (EC 1.1.1.79), encoded by SAG0161_RS113555 and SAG0161_RS113555.
- CO2 + glycolaldehyde => H+ + 3-hydroxypyruvate in the cytosol. Glycoaldehyde:CO2 ligase (EC 4.1.1.40), encoded by SAG0161_RS118845 or QOR44_RS02390 [WP_000660666.1].
- 3-hydroxypyruvate <=> 2-Hydroxy-3-oxopropanoate in the cytosol. hydroxypyruvate isomerase (EC 5.3.1.22), encoded by WP_000686158.1 or WP_000974604.1.